GCA_023347275.1 (dienerlab/2026_strain_course): folate polyglutamylation
Organism: an organism or community that the file does not name
7 reactions and 3 genes.

- ATP + L-Glutamate + Dihydropteroate → Phosphate + H+ + ADP + Dihydrofolate in the cytosol. 7,8-dihydropteroate:L-glutamate ligase (ADP-forming) (EC 6.3.2.12), encoded by CP094468_1_368.
- ATP + L-Glutamate + Tetrahydrofolate → Phosphate + H+ + ADP + THF-L-glutamate in the cytosol. Tetrahydrofolate:L-glutamate gamma-ligase (ADP-forming) (EC 6.3.2.17), encoded by CP094468_1_368.
- ATP + Formate + Tetrahydrofolate → Phosphate + ADP + 10-Formyltetrahydrofolate in the cytosol. Formate:tetrahydrofolate ligase (ADP-forming) (EC 6.3.4.3), encoded by CP094468_1_915.
- ATP + L-Glutamate + 10-Formyltetrahydrofolate → Phosphate + H+ + ADP + 10-Formyl-THF-L-glutamate in the cytosol. 10-Formyltetrahydrofolate:L-glutamate ligase (ADP-forming) (EC 6.3.2.12), encoded by CP094468_1_368.
- ATP + L-Glutamate + 10-Formyl-THF-L-glutamate → Phosphate + H+ + ADP + 10-Formyl-THF-polyglutamate in the cytosol. 10-Formyltetrahydrofolyl L-glutamate:L-glutamate gamma-ligase (ADP-forming) (EC 6.3.2.17), encoded by CP094468_1_368.
- H2O + Glycine + 5-10-Methylenetetrahydrofolate ⇌ L-Serine + Tetrahydrofolate in the cytosol. 5,10-Methylenetetrahydrofolate:glycine hydroxymethyltransferase (EC 2.1.2.1), encoded by CP094468_1_1830.
- L-Serine + H4MPT → H2O + Glycine + 5,10-Methylenetetrahydromethanopterin in the cytosol. 5,10-methylenetetrahydromethanopterin:glycine hydroxymethyltransferase (EC 2.1.2.1), encoded by CP094468_1_1830. Closed in the default model.

Genes: CP094468_1_368, CP094468_1_915, CP094468_1_1830